Glycolysis in Rhodotorula toruloides NP11 (part 1 of 2)
Subsystem of Rhodosporidium toruloides-GEM_v1.3.0 (SysBioChalmers/MESBcourse), a genome-scale metabolic model of Rhodotorula toruloides NP11. It holds 170 reactions and 52 genes.
The model file names no subsystems; reactions are grouped by the subsystem or pathway that their identifiers have in BiGG, VMH, KEGG or MetaCyc, so a group may be only a fragment of its pathway.

1. 3-methyl-2-oxobutanoate decarboxylase (r_0062), EC 4.1.1.-, 4.1.1.1, 4.1.1.43, 4.1.1.74
   5.1195 prot_M7X6G2 + 3-methyl-2-oxobutanoate + H+ -> carbon dioxide + isobutyraldehyde  (cytoplasm)
   Genes: RHTO_00098
   Note: Included by getModelFromHomology

2. aldehyde dehydrogenase (isobutyl alcohol, NAD) (r_0182_EXP_1), EC 1.1.1.-, 1.1.1.1, 1.1.1.284
   0.00645082 prot_M7XN51 + H+ + isobutyraldehyde + NADH -> isobutanol + NAD  (cytoplasm)
   Genes: RHTO_03062
   Note: Included by getModelFromHomology

3. aldehyde dehydrogenase (isobutyl alcohol, NAD) (r_0182_EXP_2), EC 1.1.1.-, 1.1.1.1, 1.1.1.284
   0.00647293 prot_M7X5K1 + H+ + isobutyraldehyde + NADH -> isobutanol + NAD  (cytoplasm)
   Genes: RHTO_03098
   Note: Included by getModelFromHomology

4. aldehyde dehydrogenase (isobutyl alcohol, NAD) (r_0182_EXP_3), EC 1.1.1.-, 1.1.1.1, 1.1.1.284
   0.326626 prot_M7XJI6 + H+ + isobutyraldehyde + NADH -> isobutanol + NAD  (cytoplasm)
   Genes: RHTO_03559
   Note: Included by getModelFromHomology

5. aldehyde dehydrogenase (isobutyl alcohol, NADP) (r_0184_EXP_1), EC 1.1.1.2
   0.0692247 prot_M7WTN9 + H+ + isobutyraldehyde + NADPH -> isobutanol + NADP(+)  (cytoplasm)
   Genes: RHTO_01922
   Note: Included by getModelFromHomology

6. aldehyde dehydrogenase (acetaldehyde, NADP) (r_0173_EXP_1), EC 1.2.1.4
   18.9004 prot_M7WN91 + acetaldehyde + H2O + NADP(+) -> acetate + 2 H+ + NADPH  (cytoplasm)
   Genes: RHTO_04310
   Note: Included by getModelFromHomology

7. acetyl-CoA synthetase (r_0112), EC 6.2.1.1
   0.00218044 prot_M7XFR0 + acetate + ATP + coenzyme A -> acetyl-CoA + AMP + diphosphate  (cytoplasm)
   Genes: RHTO_08027
   Note: Included by getModelFromHomology

8. aldehyde dehydrogenase (acetaldehyde, NADP) (r_0173_EXP_2), EC 1.2.1.4
   21.3267 prot_M7X6W7 + acetaldehyde + H2O + NADP(+) -> acetate + 2 H+ + NADPH  (cytoplasm)
   Genes: RHTO_04425
   Note: Included by getModelFromHomology

9. aldehyde dehydrogenase (acetaldehyde, NADP) (r_0173_EXP_3), EC 1.2.1.4
   20.1433 prot_M7WKL7 + acetaldehyde + H2O + NADP(+) -> acetate + 2 H+ + NADPH  (cytoplasm)
   Genes: RHTO_05838
   Note: Included by getModelFromHomology

10. aldehyde dehydrogenase (indole-3-acetaldehyde, NADP) (r_0177_EXP_1), EC 1.2.1.4
   3.13612 prot_M7WN91 + H2O + indol-3-ylacetaldehyde + NADP(+) -> 2 H+ + indole-3-acetate + NADPH  (cytoplasm)
   Genes: RHTO_04310
   Note: Included by getModelFromHomology

11. aldehyde dehydrogenase (indole-3-acetaldehyde, NADP) (r_0177_EXP_2), EC 1.2.1.4
   3.53872 prot_M7X6W7 + H2O + indol-3-ylacetaldehyde + NADP(+) -> 2 H+ + indole-3-acetate + NADPH  (cytoplasm)
   Genes: RHTO_04425
   Note: Included by getModelFromHomology

12. aldehyde dehydrogenase (indole-3-acetaldehyde, NADP) (r_0177_EXP_3), EC 1.2.1.4
   3.34237 prot_M7WKL7 + H2O + indol-3-ylacetaldehyde + NADP(+) -> 2 H+ + indole-3-acetate + NADPH  (cytoplasm)
   Genes: RHTO_05838
   Note: Included by getModelFromHomology

13. aldehyde dehydrogenase (isobutyl alcohol, NADP) (r_0184_EXP_2), EC 1.1.1.2
   0.0712008 prot_M7XCG4 + H+ + isobutyraldehyde + NADPH -> isobutanol + NADP(+)  (cytoplasm)
   Genes: RHTO_01930
   Note: Included by getModelFromHomology

14. aldehyde dehydrogenase (isobutyl alcohol, NADP) (r_0184_EXP_3), EC 1.1.1.2
   0.0681224 prot_M7X080 + H+ + isobutyraldehyde + NADPH -> isobutanol + NADP(+)  (cytoplasm)
   Genes: RHTO_07249
   Note: Included by getModelFromHomology

15. aldehyde dehydrogenase (isobutyl alcohol, NADP) (r_0184_EXP_4), EC 1.1.1.2
   0.0686973 prot_M7XS16 + H+ + isobutyraldehyde + NADPH -> isobutanol + NADP(+)  (cytoplasm)
   Genes: RHTO_07889
   Note: Included by getModelFromHomology

16. 3-methyl-2-oxopentanoate decarboxylase (r_0064), EC 4.1.1.-, 4.1.1.1, 4.1.1.43, 4.1.1.74
   8.22856 prot_M7X6G2 + (S)-3-methyl-2-oxopentanoate + H+ -> 2-methylbutanal + carbon dioxide  (cytoplasm)
   Genes: RHTO_00098
   Note: Included by getModelFromHomology

17. aldehyde dehydrogenase (2-methylbutanol, NAD) (r_0166_EXP_1), EC 1.1.1.-, 1.1.1.1, 1.1.1.284
   0.00645082 prot_M7XN51 + 2-methylbutanal + H+ + NADH -> 2-methylbutanol + NAD  (cytoplasm)
   Genes: RHTO_03062
   Note: Included by getModelFromHomology

18. aldehyde dehydrogenase (2-methylbutanol, NAD) (r_0166_EXP_2), EC 1.1.1.-, 1.1.1.1, 1.1.1.284
   0.00647293 prot_M7X5K1 + 2-methylbutanal + H+ + NADH -> 2-methylbutanol + NAD  (cytoplasm)
   Genes: RHTO_03098
   Note: Included by getModelFromHomology

19. aldehyde dehydrogenase (2-methylbutanol, NAD) (r_0166_EXP_3), EC 1.1.1.-, 1.1.1.1, 1.1.1.284
   0.326626 prot_M7XJI6 + 2-methylbutanal + H+ + NADH -> 2-methylbutanol + NAD  (cytoplasm)
   Genes: RHTO_03559
   Note: Included by getModelFromHomology

20. aldehyde dehydrogenase (2-methylbutanol, NADP) (r_0168_EXP_1), EC 1.1.1.-, 1.1.1.2
   0.0602198 prot_M7WPA0 + 2-methylbutanal + H+ + NADPH -> 2-methylbutanol + NADP(+)  (cytoplasm)
   Genes: RHTO_00641
   Note: Included by getModelFromHomology

21. aldehyde dehydrogenase (2-methylbutanol, NADP) (r_0168_EXP_2), EC 1.1.1.-, 1.1.1.2
   0.0692247 prot_M7WTN9 + 2-methylbutanal + H+ + NADPH -> 2-methylbutanol + NADP(+)  (cytoplasm)
   Genes: RHTO_01922
   Note: Included by getModelFromHomology

22. aldehyde dehydrogenase (2-methylbutanol, NADP) (r_0168_EXP_3), EC 1.1.1.-, 1.1.1.2
   0.0712008 prot_M7XCG4 + 2-methylbutanal + H+ + NADPH -> 2-methylbutanol + NADP(+)  (cytoplasm)
   Genes: RHTO_01930
   Note: Included by getModelFromHomology

23. aldehyde dehydrogenase (2-methylbutanol, NADP) (r_0168_EXP_4), EC 1.1.1.-, 1.1.1.2
   0.0636375 prot_M7X8C7 + 2-methylbutanal + H+ + NADPH -> 2-methylbutanol + NADP(+)  (cytoplasm)
   Genes: RHTO_03963
   Note: Included by getModelFromHomology

24. aldehyde dehydrogenase (2-methylbutanol, NADP) (r_0168_EXP_5), EC 1.1.1.-, 1.1.1.2
   0.0627286 prot_M7X3P9 + 2-methylbutanal + H+ + NADPH -> 2-methylbutanol + NADP(+)  (cytoplasm)
   Genes: RHTO_06555
   Note: Included by getModelFromHomology

25. aldehyde dehydrogenase (2-methylbutanol, NADP) (r_0168_EXP_6), EC 1.1.1.-, 1.1.1.2
   0.0681224 prot_M7X080 + 2-methylbutanal + H+ + NADPH -> 2-methylbutanol + NADP(+)  (cytoplasm)
   Genes: RHTO_07249
   Note: Included by getModelFromHomology

26. aldehyde dehydrogenase (2-methylbutanol, NADP) (r_0168_EXP_7), EC 1.1.1.-, 1.1.1.2
   0.0686973 prot_M7XS16 + 2-methylbutanal + H+ + NADPH -> 2-methylbutanol + NADP(+)  (cytoplasm)
   Genes: RHTO_07889
   Note: Included by getModelFromHomology

27. 4-methyl-2-oxopentanoate decarboxylase (r_0072), EC 4.1.1.-
   6.12449 prot_M7X6G2 + 4-methyl-2-oxopentanoate + H+ -> 3-methylbutanal + carbon dioxide  (cytoplasm)
   Genes: RHTO_00098
   Note: Identified from homology to Yarrowia lipolytica

28. aldehyde dehydrogenase (isoamyl alcohol, NAD) (r_0179_EXP_1), EC 1.1.1.-, 1.1.1.1, 1.1.1.284
   0.00645082 prot_M7XN51 + 3-methylbutanal + H+ + NADH -> isoamylol + NAD  (cytoplasm)
   Genes: RHTO_03062
   Note: Included by getModelFromHomology

29. aldehyde dehydrogenase (isoamyl alcohol, NAD) (r_0179_EXP_2), EC 1.1.1.-, 1.1.1.1, 1.1.1.284
   0.00647293 prot_M7X5K1 + 3-methylbutanal + H+ + NADH -> isoamylol + NAD  (cytoplasm)
   Genes: RHTO_03098
   Note: Included by getModelFromHomology

30. aldehyde dehydrogenase (isoamyl alcohol, NAD) (r_0179_EXP_3), EC 1.1.1.-, 1.1.1.1, 1.1.1.284
   0.326626 prot_M7XJI6 + 3-methylbutanal + H+ + NADH -> isoamylol + NAD  (cytoplasm)
   Genes: RHTO_03559
   Note: Included by getModelFromHomology

31. aldehyde dehydrogenase (isoamyl alcohol, NADP) (r_0181_EXP_1), EC 1.1.1.2
   0.00114158 prot_M7WTN9 + 3-methylbutanal + H+ + NADPH -> isoamylol + NADP(+)  (cytoplasm)
   Genes: RHTO_01922
   Note: Included by getModelFromHomology

32. aldehyde dehydrogenase (isoamyl alcohol, NADP) (r_0181_EXP_2), EC 1.1.1.2
   0.00117417 prot_M7XCG4 + 3-methylbutanal + H+ + NADPH -> isoamylol + NADP(+)  (cytoplasm)
   Genes: RHTO_01930
   Note: Included by getModelFromHomology

33. aldehyde dehydrogenase (isoamyl alcohol, NADP) (r_0181_EXP_3), EC 1.1.1.2
   0.0011234 prot_M7X080 + 3-methylbutanal + H+ + NADPH -> isoamylol + NADP(+)  (cytoplasm)
   Genes: RHTO_07249
   Note: Included by getModelFromHomology

34. aldehyde dehydrogenase (isoamyl alcohol, NADP) (r_0181_EXP_4), EC 1.1.1.2
   0.00113288 prot_M7XS16 + 3-methylbutanal + H+ + NADPH -> isoamylol + NADP(+)  (cytoplasm)
   Genes: RHTO_07889
   Note: Included by getModelFromHomology

35. acetyl-CoA synthetase nuclear (r_0114), EC 6.2.1.1
   0.00218044 prot_M7XFR0 [cytoplasm] + acetate [nucleus] + ATP [nucleus] + coenzyme A [nucleus] -> acetyl-CoA [nucleus] + AMP [nucleus] + diphosphate [nucleus]
   Genes: RHTO_08027
   Note: Included by getModelFromHomology

36. mitochondrial alcohol dehydrogenase (r_0165_EXP_1), EC 1.1.1.1
   0.00303373 prot_M7XN51 [cytoplasm] + acetaldehyde [mitochondrion] + H+ [mitochondrion] + NADH [mitochondrion] -> ethanol [mitochondrion] + NAD [mitochondrion]
   Genes: RHTO_03062
   Note: Included by getModelFromHomology

37. mitochondrial alcohol dehydrogenase (r_0165_EXP_2), EC 1.1.1.1
   0.00304413 prot_M7X5K1 [cytoplasm] + acetaldehyde [mitochondrion] + H+ [mitochondrion] + NADH [mitochondrion] -> ethanol [mitochondrion] + NAD [mitochondrion]
   Genes: RHTO_03098
   Note: Included by getModelFromHomology

38. mitochondrial alcohol dehydrogenase (r_0165_EXP_3), EC 1.1.1.1
   0.00301381 prot_M7XKX2 [cytoplasm] + acetaldehyde [mitochondrion] + H+ [mitochondrion] + NADH [mitochondrion] -> ethanol [mitochondrion] + NAD [mitochondrion]
   Genes: RHTO_04708
   Note: Included by getModelFromHomology

39. aldehyde dehydrogenase (2-methylbutanol, NAD) (r_0167_EXP_1), EC 1.1.1.1
   0.00645082 prot_M7XN51 [cytoplasm] + 2-methylbutanal [mitochondrion] + H+ [mitochondrion] + NADH [mitochondrion] -> 2-methylbutanol [mitochondrion] + NAD [mitochondrion]
   Genes: RHTO_03062
   Note: Included by getModelFromHomology

40. aldehyde dehydrogenase (2-methylbutanol, NAD) (r_0167_EXP_2), EC 1.1.1.1
   0.00647293 prot_M7X5K1 [cytoplasm] + 2-methylbutanal [mitochondrion] + H+ [mitochondrion] + NADH [mitochondrion] -> 2-methylbutanol [mitochondrion] + NAD [mitochondrion]
   Genes: RHTO_03098
   Note: Included by getModelFromHomology

41. aldehyde dehydrogenase (2-methylbutanol, NAD) (r_0167_EXP_3), EC 1.1.1.1
   0.00640846 prot_M7XKX2 [cytoplasm] + 2-methylbutanal [mitochondrion] + H+ [mitochondrion] + NADH [mitochondrion] -> 2-methylbutanol [mitochondrion] + NAD [mitochondrion]
   Genes: RHTO_04708
   Note: Included by getModelFromHomology

42. aldehyde dehydrogenase (2-phenylethanol, NAD) (r_0169_EXP_1), EC 1.1.1.-, 1.1.1.1, 1.1.1.284
   0.00645082 prot_M7XN51 + H+ + NADH + phenylacetaldehyde -> 2-phenylethanol + NAD  (cytoplasm)
   Genes: RHTO_03062
   Note: Included by getModelFromHomology

43. aldehyde dehydrogenase (2-phenylethanol, NAD) (r_0169_EXP_2), EC 1.1.1.-, 1.1.1.1, 1.1.1.284
   0.00647293 prot_M7X5K1 + H+ + NADH + phenylacetaldehyde -> 2-phenylethanol + NAD  (cytoplasm)
   Genes: RHTO_03098
   Note: Included by getModelFromHomology

44. aldehyde dehydrogenase (2-phenylethanol, NAD) (r_0169_EXP_3), EC 1.1.1.-, 1.1.1.1, 1.1.1.284
   0.326626 prot_M7XJI6 + H+ + NADH + phenylacetaldehyde -> 2-phenylethanol + NAD  (cytoplasm)
   Genes: RHTO_03559
   Note: Included by getModelFromHomology

45. aldehyde dehydrogenase (2-phenylethanol, NAD) (r_0170_EXP_1), EC 1.1.1.1
   0.00645082 prot_M7XN51 [cytoplasm] + H+ [mitochondrion] + NADH [mitochondrion] + phenylacetaldehyde [mitochondrion] -> 2-phenylethanol [mitochondrion] + NAD [mitochondrion]
   Genes: RHTO_03062
   Note: Included by getModelFromHomology

46. aldehyde dehydrogenase (2-phenylethanol, NAD) (r_0170_EXP_2), EC 1.1.1.1
   0.00647293 prot_M7X5K1 [cytoplasm] + H+ [mitochondrion] + NADH [mitochondrion] + phenylacetaldehyde [mitochondrion] -> 2-phenylethanol [mitochondrion] + NAD [mitochondrion]
   Genes: RHTO_03098
   Note: Included by getModelFromHomology

47. aldehyde dehydrogenase (2-phenylethanol, NAD) (r_0170_EXP_3), EC 1.1.1.1
   0.00640846 prot_M7XKX2 [cytoplasm] + H+ [mitochondrion] + NADH [mitochondrion] + phenylacetaldehyde [mitochondrion] -> 2-phenylethanol [mitochondrion] + NAD [mitochondrion]
   Genes: RHTO_04708
   Note: Included by getModelFromHomology

48. aldehyde dehydrogenase (2-phenylethanol, NADP) (r_0171_EXP_1), EC 1.1.1.2
   0.0692247 prot_M7WTN9 + H+ + NADPH + phenylacetaldehyde -> 2-phenylethanol + NADP(+)  (cytoplasm)
   Genes: RHTO_01922
   Note: Included by getModelFromHomology

49. aldehyde dehydrogenase (2-phenylethanol, NADP) (r_0171_EXP_2), EC 1.1.1.2
   0.0712008 prot_M7XCG4 + H+ + NADPH + phenylacetaldehyde -> 2-phenylethanol + NADP(+)  (cytoplasm)
   Genes: RHTO_01930
   Note: Included by getModelFromHomology

50. aldehyde dehydrogenase (2-phenylethanol, NADP) (r_0171_EXP_3), EC 1.1.1.2
   0.0681224 prot_M7X080 + H+ + NADPH + phenylacetaldehyde -> 2-phenylethanol + NADP(+)  (cytoplasm)
   Genes: RHTO_07249
   Note: Included by getModelFromHomology

51. aldehyde dehydrogenase (2-phenylethanol, NADP) (r_0171_EXP_4), EC 1.1.1.2
   0.0686973 prot_M7XS16 + H+ + NADPH + phenylacetaldehyde -> 2-phenylethanol + NADP(+)  (cytoplasm)
   Genes: RHTO_07889
   Note: Included by getModelFromHomology

52. aldehyde dehydrogenase (3-aminopropanal, NAD) (r_0172_EXP_1), EC 1.2.1.3
   3-aminopropanal + H2O + NAD -> beta-alanine + 2 H+ + NADH  (cytoplasm)
   Genes: RHTO0S_21e01882g
   Note: Included by getModelFromHomology

53. aldehyde dehydrogenase (3-aminopropanal, NAD) (r_0172_EXP_2), EC 1.2.1.3
   0.0590637 prot_M7WN91 + 3-aminopropanal + H2O + NAD -> beta-alanine + 2 H+ + NADH  (cytoplasm)
   Genes: RHTO_04310
   Note: Included by getModelFromHomology

54. aldehyde dehydrogenase (3-aminopropanal, NAD) (r_0172_EXP_3), EC 1.2.1.3
   0.0666458 prot_M7X6W7 + 3-aminopropanal + H2O + NAD -> beta-alanine + 2 H+ + NADH  (cytoplasm)
   Genes: RHTO_04425
   Note: Included by getModelFromHomology

55. aldehyde dehydrogenase (3-aminopropanal, NAD) (r_0172_EXP_4), EC 1.2.1.3
   0.0641111 prot_M7WLP6 + 3-aminopropanal + H2O + NAD -> beta-alanine + 2 H+ + NADH  (cytoplasm)
   Genes: RHTO_05680
   Note: Included by getModelFromHomology

56. aldehyde dehydrogenase (3-aminopropanal, NAD) (r_0172_EXP_5), EC 1.2.1.3
   0.0629479 prot_M7WKL7 + 3-aminopropanal + H2O + NAD -> beta-alanine + 2 H+ + NADH  (cytoplasm)
   Genes: RHTO_05838
   Note: Included by getModelFromHomology

57. aldehyde dehydrogenase (acetylaldehyde, NAD) (r_0174_EXP_1), EC 1.2.1.5
   0.0910196 prot_M7WSZ7 [cytoplasm] + acetaldehyde [mitochondrion] + H2O [mitochondrion] + NAD [mitochondrion] -> acetate [mitochondrion] + 2 H+ [mitochondrion] + NADH [mitochondrion]
   Genes: RHTO_02062
   Note: Included by getModelFromHomology

58. acetyl-CoA synthetase (r_0113), EC 6.2.1.1
   0.00218044 prot_M7XFR0 [cytoplasm] + acetate [mitochondrion] + ATP [mitochondrion] + coenzyme A [mitochondrion] -> acetyl-CoA [mitochondrion] + AMP [mitochondrion] + diphosphate [mitochondrion]
   Genes: RHTO_08027
   Note: Included by getModelFromHomology

59. aldehyde dehydrogenase (acetylaldehyde, NAD) (r_0174_EXP_2), EC 1.2.1.5
   0.394855 prot_M7WN91 [cytoplasm] + acetaldehyde [mitochondrion] + H2O [mitochondrion] + NAD [mitochondrion] -> acetate [mitochondrion] + 2 H+ [mitochondrion] + NADH [mitochondrion]
   Genes: RHTO_04310
   Note: Included by getModelFromHomology

60. aldehyde dehydrogenase (acetylaldehyde, NAD) (r_0174_EXP_3), EC 1.2.1.5
   0.445543 prot_M7X6W7 [cytoplasm] + acetaldehyde [mitochondrion] + H2O [mitochondrion] + NAD [mitochondrion] -> acetate [mitochondrion] + 2 H+ [mitochondrion] + NADH [mitochondrion]
   Genes: RHTO_04425
   Note: Included by getModelFromHomology

61. aldehyde dehydrogenase (acetylaldehyde, NAD) (r_0174_EXP_4), EC 1.2.1.5
   0.420822 prot_M7WKL7 [cytoplasm] + acetaldehyde [mitochondrion] + H2O [mitochondrion] + NAD [mitochondrion] -> acetate [mitochondrion] + 2 H+ [mitochondrion] + NADH [mitochondrion]
   Genes: RHTO_05838
   Note: Included by getModelFromHomology

62. aldehyde dehydrogenase (acetylaldehyde, NADP) (r_0175_EXP_1), EC 1.2.1.5
   0.0910196 prot_M7WSZ7 [cytoplasm] + acetaldehyde [mitochondrion] + H2O [mitochondrion] + NADP(+) [mitochondrion] -> acetate [mitochondrion] + 2 H+ [mitochondrion] + NADPH [mitochondrion]
   Genes: RHTO_02062
   Note: Included by getModelFromHomology

63. aldehyde dehydrogenase (acetylaldehyde, NADP) (r_0175_EXP_2), EC 1.2.1.5
   0.394855 prot_M7WN91 [cytoplasm] + acetaldehyde [mitochondrion] + H2O [mitochondrion] + NADP(+) [mitochondrion] -> acetate [mitochondrion] + 2 H+ [mitochondrion] + NADPH [mitochondrion]
   Genes: RHTO_04310
   Note: Included by getModelFromHomology

64. aldehyde dehydrogenase (acetylaldehyde, NADP) (r_0175_EXP_3), EC 1.2.1.5
   0.445543 prot_M7X6W7 [cytoplasm] + acetaldehyde [mitochondrion] + H2O [mitochondrion] + NADP(+) [mitochondrion] -> acetate [mitochondrion] + 2 H+ [mitochondrion] + NADPH [mitochondrion]
   Genes: RHTO_04425
   Note: Included by getModelFromHomology

65. aldehyde dehydrogenase (acetylaldehyde, NADP) (r_0175_EXP_4), EC 1.2.1.5
   0.420822 prot_M7WKL7 [cytoplasm] + acetaldehyde [mitochondrion] + H2O [mitochondrion] + NADP(+) [mitochondrion] -> acetate [mitochondrion] + 2 H+ [mitochondrion] + NADPH [mitochondrion]
   Genes: RHTO_05838
   Note: Included by getModelFromHomology

66. aldehyde dehydrogenase (indole-3-acetaldehyde, NAD) (r_0176_EXP_1), EC 1.2.1.5
   0.0910196 prot_M7WSZ7 [cytoplasm] + H2O [mitochondrion] + indol-3-ylacetaldehyde [mitochondrion] + NAD [mitochondrion] -> 2 H+ [mitochondrion] + indole-3-acetate [mitochondrion] + NADH [mitochondrion]
   Genes: RHTO_02062
   Note: Included by getModelFromHomology

67. aldehyde dehydrogenase (indole-3-acetaldehyde, NAD) (r_0176_EXP_2), EC 1.2.1.5
   0.267458 prot_M7WN91 [cytoplasm] + H2O [mitochondrion] + indol-3-ylacetaldehyde [mitochondrion] + NAD [mitochondrion] -> 2 H+ [mitochondrion] + indole-3-acetate [mitochondrion] + NADH [mitochondrion]
   Genes: RHTO_04310
   Note: Included by getModelFromHomology

68. aldehyde dehydrogenase (indole-3-acetaldehyde, NAD) (r_0176_EXP_3), EC 1.2.1.5
   0.301792 prot_M7X6W7 [cytoplasm] + H2O [mitochondrion] + indol-3-ylacetaldehyde [mitochondrion] + NAD [mitochondrion] -> 2 H+ [mitochondrion] + indole-3-acetate [mitochondrion] + NADH [mitochondrion]
   Genes: RHTO_04425
   Note: Included by getModelFromHomology

69. aldehyde dehydrogenase (indole-3-acetaldehyde, NAD) (r_0176_EXP_4), EC 1.2.1.5
   0.285047 prot_M7WKL7 [cytoplasm] + H2O [mitochondrion] + indol-3-ylacetaldehyde [mitochondrion] + NAD [mitochondrion] -> 2 H+ [mitochondrion] + indole-3-acetate [mitochondrion] + NADH [mitochondrion]
   Genes: RHTO_05838
   Note: Included by getModelFromHomology

70. aldehyde dehydrogenase (indole-3-acetaldehyde, NADP) (r_0178_EXP_1), EC 1.2.1.5
   0.0910196 prot_M7WSZ7 [cytoplasm] + H2O [mitochondrion] + indol-3-ylacetaldehyde [mitochondrion] + NADP(+) [mitochondrion] -> 2 H+ [mitochondrion] + indole-3-acetate [mitochondrion] + NADPH [mitochondrion]
   Genes: RHTO_02062
   Note: Included by getModelFromHomology

71. aldehyde dehydrogenase (indole-3-acetaldehyde, NADP) (r_0178_EXP_2), EC 1.2.1.5
   0.267458 prot_M7WN91 [cytoplasm] + H2O [mitochondrion] + indol-3-ylacetaldehyde [mitochondrion] + NADP(+) [mitochondrion] -> 2 H+ [mitochondrion] + indole-3-acetate [mitochondrion] + NADPH [mitochondrion]
   Genes: RHTO_04310
   Note: Included by getModelFromHomology

72. aldehyde dehydrogenase (indole-3-acetaldehyde, NADP) (r_0178_EXP_3), EC 1.2.1.5
   0.301792 prot_M7X6W7 [cytoplasm] + H2O [mitochondrion] + indol-3-ylacetaldehyde [mitochondrion] + NADP(+) [mitochondrion] -> 2 H+ [mitochondrion] + indole-3-acetate [mitochondrion] + NADPH [mitochondrion]
   Genes: RHTO_04425
   Note: Included by getModelFromHomology

73. aldehyde dehydrogenase (indole-3-acetaldehyde, NADP) (r_0178_EXP_4), EC 1.2.1.5
   0.285047 prot_M7WKL7 [cytoplasm] + H2O [mitochondrion] + indol-3-ylacetaldehyde [mitochondrion] + NADP(+) [mitochondrion] -> 2 H+ [mitochondrion] + indole-3-acetate [mitochondrion] + NADPH [mitochondrion]
   Genes: RHTO_05838
   Note: Included by getModelFromHomology

74. aldehyde dehydrogenase (isoamyl alcohol, NAD) (r_0180_EXP_1), EC 1.1.1.1
   0.00645082 prot_M7XN51 [cytoplasm] + 3-methylbutanal [mitochondrion] + H+ [mitochondrion] + NADH [mitochondrion] -> isoamylol [mitochondrion] + NAD [mitochondrion]
   Genes: RHTO_03062
   Note: Included by getModelFromHomology

75. aldehyde dehydrogenase (isoamyl alcohol, NAD) (r_0180_EXP_2), EC 1.1.1.1
   0.00647293 prot_M7X5K1 [cytoplasm] + 3-methylbutanal [mitochondrion] + H+ [mitochondrion] + NADH [mitochondrion] -> isoamylol [mitochondrion] + NAD [mitochondrion]
   Genes: RHTO_03098
   Note: Included by getModelFromHomology

76. aldehyde dehydrogenase (isoamyl alcohol, NAD) (r_0180_EXP_3), EC 1.1.1.1
   0.00640846 prot_M7XKX2 [cytoplasm] + 3-methylbutanal [mitochondrion] + H+ [mitochondrion] + NADH [mitochondrion] -> isoamylol [mitochondrion] + NAD [mitochondrion]
   Genes: RHTO_04708
   Note: Included by getModelFromHomology

77. aldehyde dehydrogenase (isobutyl alcohol, NAD) (r_0183_EXP_1), EC 1.1.1.1
   0.00645082 prot_M7XN51 [cytoplasm] + H+ [mitochondrion] + isobutyraldehyde [mitochondrion] + NADH [mitochondrion] -> isobutanol [mitochondrion] + NAD [mitochondrion]
   Genes: RHTO_03062
   Note: Included by getModelFromHomology

78. aldehyde dehydrogenase (isobutyl alcohol, NAD) (r_0183_EXP_2), EC 1.1.1.1
   0.00647293 prot_M7X5K1 [cytoplasm] + H+ [mitochondrion] + isobutyraldehyde [mitochondrion] + NADH [mitochondrion] -> isobutanol [mitochondrion] + NAD [mitochondrion]
   Genes: RHTO_03098
   Note: Included by getModelFromHomology

79. aldehyde dehydrogenase (isobutyl alcohol, NAD) (r_0183_EXP_3), EC 1.1.1.1
   0.00640846 prot_M7XKX2 [cytoplasm] + H+ [mitochondrion] + isobutyraldehyde [mitochondrion] + NADH [mitochondrion] -> isobutanol [mitochondrion] + NAD [mitochondrion]
   Genes: RHTO_04708
   Note: Included by getModelFromHomology

80. aldehyde dehydrogenase (phenylacetaldehyde, NAD) (r_0185_EXP_1), EC 1.2.1.3
   0.283506 prot_M7WN91 + H2O + NAD + phenylacetaldehyde -> 2 H+ + NADH + phenylacetic acid  (cytoplasm)
   Genes: RHTO_04310
   Note: Included by getModelFromHomology

81. aldehyde dehydrogenase (phenylacetaldehyde, NAD) (r_0185_EXP_2), EC 1.2.1.3
   0.3199 prot_M7X6W7 + H2O + NAD + phenylacetaldehyde -> 2 H+ + NADH + phenylacetic acid  (cytoplasm)
   Genes: RHTO_04425
   Note: Included by getModelFromHomology

82. aldehyde dehydrogenase (phenylacetaldehyde, NAD) (r_0185_EXP_3), EC 1.2.1.3
   0.30215 prot_M7WKL7 + H2O + NAD + phenylacetaldehyde -> 2 H+ + NADH + phenylacetic acid  (cytoplasm)
   Genes: RHTO_05838
   Note: Included by getModelFromHomology

83. aldehyde dehydrogenase (tryptophol, NAD) (r_0187_EXP_1), EC 1.1.1.1
   0.00645082 prot_M7XN51 [cytoplasm] + H+ [mitochondrion] + indol-3-ylacetaldehyde [mitochondrion] + NADH [mitochondrion] -> NAD [mitochondrion] + tryptophol [mitochondrion]
   Genes: RHTO_03062
   Note: Included by getModelFromHomology

84. aldehyde dehydrogenase (tryptophol, NAD) (r_0187_EXP_2), EC 1.1.1.1
   0.00647293 prot_M7X5K1 [cytoplasm] + H+ [mitochondrion] + indol-3-ylacetaldehyde [mitochondrion] + NADH [mitochondrion] -> NAD [mitochondrion] + tryptophol [mitochondrion]
   Genes: RHTO_03098
   Note: Included by getModelFromHomology

85. aldehyde dehydrogenase (tryptophol, NAD) (r_0187_EXP_3), EC 1.1.1.1
   0.00640846 prot_M7XKX2 [cytoplasm] + H+ [mitochondrion] + indol-3-ylacetaldehyde [mitochondrion] + NADH [mitochondrion] -> NAD [mitochondrion] + tryptophol [mitochondrion]
   Genes: RHTO_04708
   Note: Included by getModelFromHomology